One subsystem of Bacillus_thermoamylovorans (opencobra/cobratoolbox), a genome-scale metabolic model of Caldibacillus thermoamylovorans: 3 reactions and 3 genes.

1. glucose-1-phosphate thymidylyltransferase, EC 2.7.7.24
   H+ + D-Glucose 1-phosphate + dTTP -> Diphosphate + dTDP-glucose(2-)  (cytosol)
   Genes: g.239847.CDS.3311

2. dTDPglucose 4,6-dehydratase, EC 4.2.1.46
   dTDP-glucose(2-) -> H2O + dTDP-4-dehydro-6-deoxy-alpha-D-glucose(2-)  (cytosol)
   Genes: g.239847.CDS.3045

3. dTDP-4-dehydrorhamnose 3,5-epimerase, EC 5.1.3.13
   dTDP-4-dehydro-6-deoxy-alpha-D-glucose(2-) -> dTDP-4-dehydro-6-deoxy-L-mannose(2-)  (cytosol)
   Genes: g.239847.CDS.3531

Subsystem: Nucleotide sugar metabolism